One subsystem of EMBL GEMs Rhodopseudomonas palustris HaA2, a genome-scale metabolic model of Rhodopseudomonas palustris HaA2: 82 reactions and 53 genes.
The model file names no subsystems; reactions are grouped by the subsystem or pathway that their identifiers have in BiGG, VMH, KEGG or MetaCyc, so a group may be only a fragment of its pathway.

- Adenine + H+ + H2O → Hypoxanthine + Ammonium in the cytosol. Adenine deaminase (EC 3.5.4.2), no gene assigned.
- H2O + Hypoxanthine + NAD+ → H+ + NADH + Xanthine in the cytosol. Hypoxanthine dehydrogenase (EC 1.17.1.4), encoded by WP_011442552.1 or WP_011443379.1.
- H2O + NAD+ + Xanthine → H+ + NADH + Urate in the cytosol. Xanthine dehydrogenase (EC 1.17.1.4), encoded by WP_011442552.1 or WP_011443379.1.
- 5-Phospho-alpha-D-ribose 1-diphosphate + Xanthine → Diphosphate + Xanthosine 5'-phosphate in the cytosol. Xanthine phosphoribosyltransferase (EC 2.4.2.8), encoded by WP_011442093.1.
- H2O + Xanthosine 5'-phosphate → Phosphate + Xanthosine in the cytosol. 5'-nucleotidase (XMP) (EC 3.1.3.5), encoded by WP_041797936.1.
- Hypoxanthine + 5-Phospho-alpha-D-ribose 1-diphosphate → IMP + Diphosphate in the cytosol. Hypoxanthine phosphoribosyltransferase (Hypoxanthine) (EC 2.4.2.8), encoded by WP_011442093.1.
- AMP + ATP ⇌ 2 ADP in the cytosol. Adenylate kinase (EC 2.7.4.3), encoded by WP_011441206.1.
- AMP + GTP ⇌ ADP + GDP in the cytosol. Adentylate kinase (GTP) (EC 2.7.4.4), encoded by WP_011441206.1.
- ATP → CAMP + Diphosphate in the cytosol. Adenylate cyclase (EC 4.6.1.1), encoded by WP_011442544.1 or WP_011442820.1 or WP_041798330.1 or WP_041798473.1.
- CAMP + H2O → AMP + H+ in the cytosol. 3',5'-cyclic-nucleotide phosphodiesterase (EC 3.1.4.53), encoded by WP_011440350.1 or WP_011442110.1 or WP_011442919.1.
- Adenine + 5-Phospho-alpha-D-ribose 1-diphosphate → AMP + Diphosphate in the cytosol. Adenine phosphoribosyltransferase (EC 2.4.2.8), encoded by WP_011443188.1.
- ATP + H+ + H2O → ITP + Ammonium in the cytosol. ATP amine hydrolysis (spontaneous) (EC 3.5.4.18), spontaneous (no gene).
- AMP + ITP ⇌ ADP + IDP in the cytosol. Adentylate kinase (ITP), encoded by WP_011441206.1.
- H2O + ITP → H+ + IMP + Diphosphate in the cytosol. Nucleoside triphosphate pyrophosphorylase (itp) (EC 3.6.1.8), encoded by WP_011439325.1.
- Cytosine + H+ + H2O → Ammonium + Uracil in the cytosol. Cytosine deaminase (EC 3.5.4.1), encoded by WP_011440069.1 or WP_049824673.1.
- 5,6-dihydrouracil + NAD+ ⇌ H+ + NADH + Uracil in the cytosol. Dihydrouracil dehydrogenase (NAD) (EC 1.3.1.1), no gene assigned.
- ATP + CMP ⇌ ADP + CDP in the cytosol. Cytidylate kinase (CMP) (EC 2.7.4.25), encoded by WP_011439542.1.
- ATP + CDP ⇌ ADP + CTP in the cytosol. Nucleoside-diphosphate kinase (ATP:CDP) (EC 2.7.4.6), encoded by WP_011441375.1.
- CTP + H2O → CMP + H+ + Diphosphate in the cytosol. Nucleoside triphosphate pyrophosphorylase (ctp) (EC 3.6.1.8), encoded by WP_011441597.1 or WP_080507811.1 or WP_080507830.1 or WP_080507888.1.
- CDP + Reduced thioredoxin → DCDP + H2O + Oxidized thioredoxin in the cytosol. Ribonucleoside-diphosphate reductase (CDP) (EC 1.17.4.1), encoded by WP_011439349.1 or WP_011439531.1 or WP_011441433.1.
- ATP + DCMP ⇌ ADP + DCDP in the cytosol. Cytidylate kinase (dCMP) (EC 2.7.4.25), encoded by WP_011439542.1.
- ATP + DCDP ⇌ ADP + DCTP in the cytosol. Nucleoside-diphosphate kinase (ATP:dCDP) (EC 2.7.4.6), encoded by WP_011441375.1.
- DCTP + H2O → DCMP + H+ + Diphosphate in the cytosol. Nucleoside triphosphate pyrophosphorylase (dctp) (EC 3.6.1.65), encoded by WP_011441597.1 or WP_080507811.1 or WP_080507830.1 or WP_080507888.1.
- DCMP + H2O → Deoxycytidine + Phosphate in the cytosol. 5'-nucleotidase (dCMP) (EC 3.1.3.89), encoded by WP_041797936.1.
- Deoxycytidine + H+ + H2O → Deoxyuridine + Ammonium in the cytosol. Deoxycytidine deaminase (EC 3.5.4.5), encoded by WP_011443142.1.
- ATP + Deoxyuridine → ADP + DUMP + H+ in the cytosol. Deoxyuridine kinase (ATP:Deoxyuridine) (EC 2.7.1.21), encoded by WP_011441610.1.
- DUMP + H2O → Deoxyuridine + Phosphate in the cytosol. 5'-nucleotidase (dUMP) (EC 3.1.3.89), encoded by WP_041797936.1.
- DUMP + 5,10-Methylenetetrahydrofolate → 7,8-Dihydrofolate + DTMP in the cytosol. Thymidylate synthase (EC 2.1.1.45), encoded by WP_011440931.1.
- ATP + DTMP ⇌ ADP + DTDP in the cytosol. DTMP kinase (EC 2.7.4.9), encoded by WP_011441566.1.
- ATP + DTDP ⇌ ADP + DTTP in the cytosol. Nucleoside-diphosphate kinase (ATP:dTDP) (EC 2.7.4.6), encoded by WP_011441375.1.
- DTTP + H2O → DTMP + H+ + Diphosphate in the cytosol. Nucleoside triphosphate pyrophosphorylase (dttp) (EC 3.6.1.19), encoded by WP_011441597.1.
- DTMP + H2O → Phosphate + Thymidine in the cytosol. 5'-nucleotidase (dTMP) (EC 3.1.3.89), encoded by WP_041797936.1.
- ATP + Thymidine → ADP + DTMP + H+ in the cytosol. Thymidine kinase (ATP:thymidine) (EC 2.7.1.21), encoded by WP_011441610.1.
- ATP + DUMP ⇌ ADP + DUDP in the cytosol. Uridylate kinase (dUMP) (EC 2.7.4.9), encoded by WP_011441713.1.
- ATP + DUDP ⇌ ADP + DUTP in the cytosol. Nucleoside-diphosphate kinase (ATP:dUDP) (EC 2.7.4.6), encoded by WP_011441375.1.
- DUTP + H2O → DUMP + H+ + Diphosphate in the cytosol. DUTP diphosphatase (EC 3.6.1.23), encoded by WP_011439524.1.
- 2 GTP → 2 Diphosphate + Cyclic diguanosine monophosphate in the cytosol. Diguanylate cyclase, encoded by WP_011440327.1 or WP_011440591.1 or WP_011440897.1 or WP_011441054.1 or WP_011441246.1 or WP_011441303.1 or WP_011441355.1 or WP_011441560.1 or WP_011442128.1 or WP_011442453.1 or WP_011443402.1 or WP_011443509.1 or WP_085978200.1.
- GTP + 2 H2O → GMP + 2 H+ + 2 Phosphate in the cytosol. GTP diphosphohydrolase (EC 3.6.1.5), encoded by WP_011440698.1.
- ATP + GMP ⇌ ADP + GDP in the cytosol. Guanylate kinase (GMP:ATP) (EC 2.7.4.8), encoded by WP_011441362.1.
- GMP + H2O → Guanosine + Phosphate in the cytosol. 5'-nucleotidase (GMP) (EC 3.1.3.5), encoded by WP_041797936.1.
- GTP + H+ + H2O → Ammonium + XTP in the cytosol. GTP amine hydrolysis (spontaneous), spontaneous (no gene).
- H2O + XTP → H+ + Diphosphate + Xanthosine 5'-phosphate in the cytosol. Nucleoside triphosphate pyrophosphorylase (xtp) (EC 3.6.1.66), encoded by WP_011439325.1.
- GTP → 3',5'-Cyclic GMP + Diphosphate in the cytosol. Guanylate cyclase (EC 4.6.1.2), encoded by WP_041798330.1.
- 3',5'-Cyclic GMP + H2O → GMP + H+ in the cytosol. 3',5'-cyclic-nucleotide phosphodiesterase (EC 3.1.4.35), encoded by WP_011442110.1 or WP_011442919.1.
- Guanine + H+ + H2O → Ammonium + Xanthine in the cytosol. Guanine deaminase (EC 3.5.4.3), encoded by WP_041798730.1.
- Guanine + 5-Phospho-alpha-D-ribose 1-diphosphate → GMP + Diphosphate in the cytosol. Guanine phosphoribosyltransferase (EC 2.4.2.8), encoded by WP_011442093.1.
- H2O + 5-Phosphoguanylyl(3->5)guanosine → 2 GMP + H+ in the cytosol. Linear diguanylate phosphodiesterase, no gene assigned.
- ATP + GDP ⇌ ADP + GTP in the cytosol. Nucleoside-diphosphate kinase (ATP:GDP) (EC 2.7.4.6), encoded by WP_011441375.1.
- ATP + UDP ⇌ ADP + UTP in the cytosol. Nucleoside-diphosphate kinase (ATP:UDP) (EC 2.7.4.6), encoded by WP_011441375.1.
- H2O + UTP → H+ + Diphosphate + UMP in the cytosol. Nucleoside triphosphate pyrophosphorylase (utp) (EC 3.6.1.8), encoded by WP_011441597.1.
- H2O + UMP → Phosphate + Uridine in the cytosol. 5'-nucleotidase (UMP) (EC 3.1.3.5), encoded by WP_011439579.1 or WP_041797936.1.
- ATP + UMP ⇌ ADP + UDP in the cytosol. UMP kinase (EC 2.7.4.4), encoded by WP_011439542.1 or WP_011441713.1.
- ATP + H+ + Nicotinate D-ribonucleotide ⇌ Deamino-NAD+ + Diphosphate in the cytosol. Nicotinate-nucleotide adenylyltransferase (EC 2.7.7.18), encoded by WP_011439155.1.
- H2O + Xanthosine 5'-phosphate → Phosphate + Xanthosine in the periplasm. 5'-nucleotidase (XMP) (EC 3.1.3.5), encoded by WP_011443323.1.
- H2O + IMP → Inosine + Phosphate in the periplasm. 5'-nucleotidase (IMP) (EC 3.1.3.5), encoded by WP_011443323.1.
- H2O + UMP → Phosphate + Uridine in the periplasm. 5'-nucleotidase (UMP) (EC 3.1.3.5), encoded by WP_011443323.1.
- DCMP + H2O → Deoxycytidine + Phosphate in the periplasm. 5'-nucleotidase (dCMP) (EC 3.1.3.89), encoded by WP_011443323.1.
- CMP + H2O → Cytidine + Phosphate in the cytosol. 5'-nucleotidase (CMP) (EC 3.1.3.91), encoded by WP_011439579.1 or WP_041797936.1.
- Cytidine + H+ + H2O → Ammonium + Uridine in the cytosol. Cytidine deaminase (EC 3.5.4.5), encoded by WP_011443142.1.
- CMP + H2O → Cytidine + Phosphate in the periplasm. 5'-nucleotidase (CMP) (EC 3.1.3.91), encoded by WP_011443323.1.
- DTMP + H2O → Phosphate + Thymidine in the periplasm. 5'-nucleotidase (dTMP) (EC 3.1.3.89), encoded by WP_011443323.1.
- DAMP + H2O → Deoxyadenosine + Phosphate in the periplasm. 5'-nucleotidase (dAMP) (EC 3.1.3.89), encoded by WP_011443323.1.
- AMP + H2O → Adenosine + Phosphate in the cytosol. 5'-nucleotidase (AMP) (EC 3.1.3.5), encoded by WP_041797936.1.
- Adenosine + ATP → ADP + AMP + H+ in the cytosol. Adenosine kinase (EC 2.7.1.74), encoded by WP_011439482.1 or WP_011441206.1.
- AMP + H2O → Adenosine + Phosphate in the periplasm. 5'-nucleotidase (AMP) (EC 3.1.3.5), encoded by WP_011443323.1.
- DGMP + H2O → Deoxyguanosine + Phosphate in the periplasm. 5'-nucleotidase (dGMP) (EC 3.1.3.89), encoded by WP_011443323.1.
- GMP + H2O → Guanosine + Phosphate in the periplasm. 5'-nucleotidase (GMP) (EC 3.1.3.5), encoded by WP_011443323.1.
- GTP + H2O → GMP + H+ + Diphosphate in the cytosol. Nucleoside triphosphate pyrophosphorylase (gtp) (EC 3.6.1.8), encoded by WP_011441597.1 or WP_080507830.1.
- ATP + H2O → AMP + H+ + Diphosphate in the cytosol. Nucleoside triphosphate pyrophosphorylase (atp) (EC 3.6.1.8), encoded by WP_011441597.1.
- ADP + Reduced thioredoxin → DADP + H2O + Oxidized thioredoxin in the cytosol. Ribonucleoside-diphosphate reductase (ADP) (EC 1.17.4.1), encoded by WP_011439349.1 or WP_011439531.1 or WP_011441433.1.
- ATP + DAMP ⇌ ADP + DADP in the cytosol. Deoxyadenylate kinase (EC 2.7.4.3), encoded by WP_011440095.1 or WP_011441206.1.
- ATP + DADP ⇌ ADP + DATP in the cytosol. Nucleoside-diphosphate kinase (ATP:dADP) (EC 2.7.4.6), encoded by WP_011441375.1.
- DATP + H2O → DAMP + H+ + Diphosphate in the cytosol. Nucleoside triphosphate pyrophosphorylase (datp) (EC 3.6.1.19), encoded by WP_011441597.1.
- DAMP + H2O → Deoxyadenosine + Phosphate in the cytosol. 5'-nucleotidase (dAMP) (EC 3.1.3.89), encoded by WP_041797936.1.
- GDP + Reduced thioredoxin → DGDP + H2O + Oxidized thioredoxin in the cytosol. Ribonucleoside-diphosphate reductase (GDP) (EC 1.17.4.1), encoded by WP_011439349.1 or WP_011439531.1 or WP_011441433.1.
- ATP + DGMP ⇌ ADP + DGDP in the cytosol. Deoxyguanylate kinase (dGMP:ATP) (EC 2.7.4.8), encoded by WP_011441362.1.
- ATP + DGDP ⇌ ADP + DGTP in the cytosol. Nucleoside-diphosphate kinase (ATP:dGDP) (EC 2.7.4.6), encoded by WP_011441375.1.
- DGTP + H2O → DGMP + H+ + Diphosphate in the cytosol. Nucleoside triphosphate pyrophosphorylase (dgtp) (EC 3.6.1.19), encoded by WP_011441597.1 or WP_080507830.1.
- DGMP + H2O → Deoxyguanosine + Phosphate in the cytosol. 5'-nucleotidase (dGMP) (EC 3.1.3.89), encoded by WP_041797936.1.
- DGTP + H2O → Deoxyguanosine + Inorganic triphosphate in the cytosol. Nucleoside triphosphate tripolyhydrolase (EC 3.1.5.1), encoded by WP_011441638.1.
- Reduced thioredoxin + UDP → DUDP + H2O + Oxidized thioredoxin in the cytosol. Ribonucleoside-diphosphate reductase (UDP) (EC 1.17.4.1), encoded by WP_011439349.1 or WP_011439531.1 or WP_011441433.1.
- GTP + Flavodoxin (reduced) - obsolete → DGTP + H2O + Flavodoxin (oxidized) - obsolete in the cytosol. Ribonucleoside-triphosphate reductase (GTP) (flavodoxin), no gene assigned.

Genes: WP_011441206.1, WP_011442544.1, WP_011442820.1, WP_041798330.1, WP_041798473.1, WP_011439482.1, WP_011443188.1, WP_011440069.1, WP_049824673.1, WP_011443142.1, WP_011439542.1, WP_011440095.1, WP_011441362.1, WP_011440327.1, WP_011440591.1, WP_011440897.1, WP_011441054.1, WP_011441246.1, WP_011441303.1, WP_011441355.1, WP_011441560.1, WP_011442128.1, WP_011442453.1, WP_011443402.1, WP_011443509.1, WP_085978200.1, WP_011441566.1, WP_011441610.1, WP_011439524.1, WP_011440698.1, WP_041798730.1, WP_011442093.1, WP_011442552.1, WP_011443379.1, WP_011441375.1, WP_011439155.1, WP_041797936.1, WP_011443323.1, WP_011439579.1, WP_011441597.1, WP_080507830.1, WP_011439325.1, WP_080507811.1, WP_080507888.1, WP_011441638.1, WP_011440350.1, WP_011442110.1, WP_011442919.1, WP_011439349.1, WP_011439531.1, WP_011441433.1, WP_011440931.1, WP_011441713.1

Subsystem: Nucleotide Salvage Pathway